One subsystem of AGORA2 Bifidobacterium mongoliense DSM 21395, a genome-scale metabolic model of Bifidobacterium mongoliense DSM 21395, version 2.01: 12 reactions and 13 genes.

1. 5-Hydroxy-L-Tryptophan Decarboxy-Lyase, EC 4.1.1.28
   5-hydroxy-L-tryptophan + H+ → CO2 + Serotonin  (cytosol)
   Genes: g.239961.CDS.932

2. 5-Hydroxykynurenamine Decarboxy-Lyase, EC 4.1.1.28
   5-hydroxykynurenine + H+ → 5-Hydroxykynurenamine + CO2  (cytosol)
   Genes: g.239961.CDS.932

3. Acetyl Coenzyme A C-Acetyltransferase, EC 2.3.1.9
   2 Acetyl-CoA ⇌ Acetoacetyl-CoA + CoA  (cytosol)
   Genes: g.239961.CDS.117 or g.239961.CDS.117

4. anthranilate synthase, EC 4.1.3.27
   chorismate + L-glutamine → anthranilate + L-glutamate + H+ + Pyruvate  (cytosol)
   Genes: 547043.8.1287_1.peg or 547043.8.1515_2.peg

5. anthranilate phosphoribosyltransferase, EC 2.4.2.18
   anthranilate + 5-Phospho-alpha-D-ribose 1-diphosphate → Diphosphate + N-(5-Phospho-D-ribosyl)anthranilate  (cytosol)
   Genes: 547043.8.556_5.peg

6. phosphoribosylanthranilate isomerase, EC 5.3.1.24
   N-(5-Phospho-D-ribosyl)anthranilate ⇌ 1-(2-Carboxyphenylamino)-1-deoxy-D-ribulose 5-phosphate  (cytosol)
   Genes: 547043.8.54_6.peg or 547043.8.663_7.peg

7. indole-3-glycerol-phosphate synthase, EC 4.1.1.48
   1-(2-Carboxyphenylamino)-1-deoxy-D-ribulose 5-phosphate + H+ → C-(3-Indolyl)-glycerol 3-phosphate + CO2 + H2O  (cytosol)
   Genes: 547043.8.1286_9_11.peg

8. tryptophan synthase (indoleglycerol phosphate), EC 4.2.1.20
   C-(3-Indolyl)-glycerol 3-phosphate + L-serine → Glyceraldehyde 3-phosphate + H2O + L-tryptophan  (cytosol)
   Genes: 547043.8.1285_10.peg or 547043.8.1286_9_11.peg

9. L-Tryptophan Decarboxy-Lyase, EC 4.1.1.28
   H+ + L-tryptophan → CO2 + Tryptamine  (cytosol)
   Genes: g.239961.CDS.932

10. tryptophan synthase (indoleglycerol phosphate), EC 4.1.2.8, 4.2.1.20
   C-(3-Indolyl)-glycerol 3-phosphate → Glyceraldehyde 3-phosphate + Indole  (cytosol)
   Genes: g.239961.CDS.1612 and g.239961.CDS.1479

11. tryptophan synthase (indole), EC 4.2.1.122, 4.2.1.20
   Indole + L-serine → H2O + L-tryptophan  (cytosol)
   Genes: g.239961.CDS.1612 and g.239961.CDS.1479

12. anthranilate synthase 2, EC 4.1.3.27
   chorismate + Ammonium → anthranilate + H2O + H+ + Pyruvate  (cytosol)
   Genes: g.239961.CDS.1211 and g.239961.CDS.392

Subsystem: Tryptophan metabolism